coreModel_gimme (diCenzo-GC/Tn-Core): Lipopolysaccharide biosynthesis
Organism: an organism or community that the file does not name
18 reactions and 8 genes.
The model file names no subsystems; reactions are grouped by the subsystem or pathway that their identifiers have in BiGG, VMH, KEGG or MetaCyc, so a group may be only a fragment of its pathway.

1. 3 Hydroxytetradecanoly acyl carrier protein UDP N acetyl, EC 2.3.1.129
   HMA + UDP-N-acetylglucosamine → ACP + UDP-3-O-(beta-hydroxymyristoyl)-N-acetylglucosamine  (cytosol)
   Genes: smc02091
   Note: PROTEIN_ASSOCIATION:lpxA;KEGG_RID:R04567;PROTEIN_CLASS:2.3.1.129

2. UDP-3-O-acetylglucosamine deacetylase, EC 3.5.1.108
   H2O + UDP-3-O-(beta-hydroxymyristoyl)-N-acetylglucosamine ⇌ Acetate + UDP-3-O-(beta-hydroxymyristoyl)-D-glucosamine  (cytosol)
   Genes: smc01875
   Note: PROTEIN_ASSOCIATION:lpxC;KEGG_RID:R04587;PROTEIN_CLASS:3.5.1.-

3. UDP-3-O-(3-hydroxymyristoyl)glucosamine acyltransferase, EC 2.3.1.191
   HMA + UDP-3-O-(beta-hydroxymyristoyl)-D-glucosamine → H+ + ACP + UDP-2,3-bis(3-hydroxytetradecanoyl)glucosamine  (cytosol)
   Genes: smc02093
   Note: PROTEIN_ASSOCIATION:lpxD;KEGG_RID:R04550;PROTEIN_CLASS:2.3.1.-

4. UDP-2,3-bis(3-hydroxytetradecanoyl)-beta-D-glucosamine:2,3-bis-(3-, EC 2.4.1.182
   Lipid X + UDP-2,3-bis(3-hydroxytetradecanoyl)glucosamine ⇌ UDP + Lipid A disaccharide  (cytosol)
   Genes: smc02089
   Note: PROTEIN_ASSOCIATION:lpxB;KEGG_RID:R04606;PROTEIN_CLASS:2.4.1.182

5. ATP:2,3,2',3'-tetrakis(3-hydroxytetradecanoyl)-D-glucosaminyl-beta-, EC 2.7.1.130
   ATP + Lipid A disaccharide ⇌ ADP + Lipid IV(A)  (cytosol)
   Genes: smc00892
   Note: PROTEIN_ASSOCIATION:lpxK;KEGG_RID:R04657;PROTEIN_CLASS:2.7.1.130

6. 3-deoxy-D-manno-octulosonic acid transferase, EC 2.4.99.12
   CMP-KDO + Lipid IV(A) → CMP + KDO-lipid IV(A)  (cytosol)
   Genes: unknown gene
   Note: PROTEIN_ASSOCIATION:Unknown;KEGG_RID:R04658;PROTEIN_CLASS:2.-.-.-

7. 3-deoxy-D-manno-octulosonic acid transferase, EC 2.4.99.13
   CMP-KDO + KDO-lipid IV(A) → CMP + kdo2-lipid iva  (cytosol)
   Genes: unknown gene
   Note: PROTEIN_ASSOCIATION:Unknown;KEGG_RID:R05074;PROTEIN_CLASS:2.-.-.-

8. Endotoxin Synthesis (lauroyl transferase), EC 2.3.1.-, 2.3.1.241
   Dodecanoyl-ACP + kdo2-lipid iva → ACP + Lauroyl-KDO2-lipid IV(A)  (cytosol)
   Genes: smc04268
   Note: PROTEIN_ASSOCIATION:msbB;KEGG_RID:R05146;PROTEIN_CLASS:2.3.1.-

9. Endotoxin Synthesis (myristoyl transferase), EC 2.3.1.-
   Lauroyl-KDO2-lipid IV(A) + Myristoyl-ACP → ACP + kdo2-lipid a  (cytosol)
   Genes: unknown gene
   Note: PROTEIN_ASSOCIATION:Unknown;KEGG_RID:R05075;PROTEIN_CLASS:2.3.1.-

10. UDP-2,3-bis(3-hydroxytetradecanoyl)glucosamine diphosphatase, EC 3.6.1.54
   H2O + UDP-2,3-bis(3-hydroxytetradecanoyl)glucosamine → UMP + Lipid X  (cytosol)
   Genes: unknown gene
   Note: PROTEIN_ASSOCIATION:Unknown;KEGG_RID:R04549;PROTEIN_CLASS:3.6.1.-

11. 2-Dehydro-3-deoxy-D-octonate-8-phosphate, EC 2.5.1.55, 4.1.2.16
   H2O + Phosphoenolpyruvate + D-Arabinose5-phosphate → H+ + Phosphate + 3-Deoxy-D-manno-octulosonate8-phosphate  (cytosol)
   Genes: smc01027
   Note: PROTEIN_ASSOCIATION:kdsA;KEGG_RID:R03254;PROTEIN_CLASS:2.5.1.55

12. 3-Deoxy-D-manno-octulosonate-8-phosphate 8-phosphohydrolase, EC 3.1.3.45
   H2O + 3-Deoxy-D-manno-octulosonate8-phosphate → H+ + Phosphate + KDO  (cytosol)
   Genes: unknown gene
   Note: PROTEIN_ASSOCIATION:Unknown;KEGG_RID:R03350;PROTEIN_CLASS:3.1.3.45

13. CTP:3-deoxy-D-manno-octulosonate cytidylyltransferase, EC 2.7.7.38
   CTP + KDO → PPi + CMP-KDO  (cytosol)
   Genes: smc02898
   Note: PROTEIN_ASSOCIATION:kdsB;KEGG_RID:R03351;PROTEIN_CLASS:2.7.7.38

14. sedoheptulose 7-phosphate isomerase, EC 5.3.1.28
   Sedoheptulose7-phosphate → D-Glycero-D-manno-heptose7-phosphate  (cytosol)
   Genes: unknown gene
   Note: PROTEIN_ASSOCIATION:Unknown;KEGG_RID:R05645;PROTEIN_CLASS:5.-.-.-

15. D-glycero-D-manno-heptose 7-phosphate kinase, EC 2.7.1.167
   ATP + D-Glycero-D-manno-heptose7-phosphate → ADP + D-Glycero-D-manno-heptose1-7-bisphosphate  (cytosol)
   Genes: unknown gene
   Note: PROTEIN_ASSOCIATION:Unknown;KEGG_RID:R05646;PROTEIN_CLASS:2.7.-.-

16. D-glycero-D-manno-heptose 1,7-bisphosphate phosphatase, EC 3.1.3.82
   H2O + D-Glycero-D-manno-heptose1-7-bisphosphate → H+ + Phosphate + D-Glycero-D-manno-heptose1-phosphate  (cytosol)
   Genes: unknown gene
   Note: PROTEIN_ASSOCIATION:Unknown;KEGG_RID:R05647;PROTEIN_CLASS:3.1.-.-

17. D-glycero-D-manno-hepose 1-phosphate adenyltransferase, EC 2.7.7.70
   ATP + D-Glycero-D-manno-heptose1-phosphate → PPi + ADP-D-glycero-D-manno-heptose  (cytosol)
   Genes: unknown gene
   Note: PROTEIN_ASSOCIATION:Unknown;KEGG_RID:R05644;PROTEIN_CLASS:2.7.-.-

18. ADP-D-glycero-D-manno-heptose 6-epimerase, EC 5.1.3.20
   ADP-D-glycero-D-manno-heptose → ADP-L-glycero-D-manno-heptose  (cytosol)
   Genes: unknown gene
   Note: PROTEIN_ASSOCIATION:Unknown;KEGG_RID:R05176;PROTEIN_CLASS:5.1.3.20